Arginine and proline metabolism in an organism or community that the file does not name
Subsystem of SsalmonicidaATCC50377 (maureencarey/paradigm), a genome-scale metabolic model of an organism or community that the file does not name. It holds 21 reactions and 20 genes.
The model file names no subsystems; reactions are grouped by the subsystem or pathway that their identifiers have in BiGG, VMH, KEGG or MetaCyc, so a group may be only a fragment of its pathway.

1. Carbamoyl-phosphate synthase (glutamine-hydrolysing), EC 6.3.5.5
   2 ATP + L-Glutamine + H2O + Bicarbonate -> 2 ADP + Carbamoyl phosphate + L-Glutamate + 2 H+ + Phosphate  (cytoplasm)
   Genes: SS50377_15405-t26_1-p1

2. Ornithine carbamoyltransferase, EC 2.1.3.3
   Carbamoyl phosphate + Ornithine -> L-Citrulline + H+ + Phosphate  (cytoplasm)
   Genes: SS50377_15405-t26_1-p1

3. 2-keto-4-methylthiobutyrate transamination, EC 2.6.1.5, 2.6.1.57
   2-keto-4-methylthiobutyrate + L-Glutamate -> 2-Oxoglutarate + L-Methionine  (cytoplasm)
   Genes: SS50377_16236-t26_1-p1 or SS50377_17247-t26_1-p1

4. L erythro 4 Hydroxyglutamate2 oxoglutarate aminotransferase, EC 2.6.1.23
   2-Oxoglutarate + L erythro 4 Hydroxyglutamate -> 4 Hydroxy 2 oxoglutarate + L-Glutamate  (cytoplasm)
   Genes: SS50377_16236-t26_1-p1

5. Methylthioadenosine nucleosidase, EC 3.2.2.16, 3.2.2.9
   5-Methylthioadenosine + H2O -> 5-Methylthio-D-ribose + Adenine  (cytoplasm)
   Genes: SS50377_14840-t26_1-p1

6. 5  methylthioadenosine phosphorylase, EC 2.4.2.28
   5-Methylthioadenosine + Phosphate -> 5-Methylthio-5-deoxy-D-ribose 1-phosphate + Adenine  (cytoplasm)
   Genes: SS50377_12260-t26_1-p1

7. 5-methylthioribose-1-phosphate isomerase, EC 5.3.1.23
   5-Methylthio-5-deoxy-D-ribose 1-phosphate -> 5-Methylthio-5-deoxy-D-ribulose 1-phosphate  (cytoplasm)
   Genes: SS50377_13103 or SS50377_13293 or SS50377_17353

8. N4 AcetylaminobutanalNAD oxidoreductase, EC 1.2.1.3
   H2O + N4 Acetylaminobutanal + NAD+ -> 4 Acetamidobutanoate + 2 H+ + NADH  (cytoplasm)
   Genes: SS50377_17068-t26_1-p1

9. Pyrroline-5-carboxylate reductase, EC 1.5.1.2
   1-Pyrroline-5-carboxylate + 2 H+ + NADPH -> NADP+ + L-Proline  (cytoplasm)
   Genes: SS50377_13479-t26_1-p1

10. Aminopeptidase (pro-gly)
   H2O + L-Prolinylglycine -> Glycine + L-Proline  (cytoplasm)
   Genes: SS50377_13611-t26_1-p1 or SS50377_15464-t26_1-p1 or SS50377_16941-t26_1-p1

11. Succinylglutamic semialdehyde dehydrogenase, EC 1.2.1.71
   H2O + NAD+ + N2-Succinyl-L-glutamate 5-semialdehyde -> 2 H+ + NADH + N2-Succinyl-L-glutamate  (cytoplasm)
   Genes: SS50377_17068-t26_1-p1

12. Succinate-semialdehyde dehydrogenase (NAD), EC 1.2.1.24, 1.2.1.16
   H2O + NAD+ + Succinic semialdehyde -> 2 H+ + NADH + Succinate  (cytoplasm)
   Genes: SS50377_17068-t26_1-p1

13. Succinate-semialdehyde dehydrogenase (NADP), EC 1.2.1.79, 1.2.1.16
   H2O + NADP+ + Succinic semialdehyde -> 2 H+ + NADPH + Succinate  (cytoplasm)
   Genes: SS50377_17068-t26_1-p1

14. Acetylornithine deacetylase, EC 3.5.1.16, 3.5.1.14
   N2-Acetyl-L-ornithine + H2O -> Acetate + Ornithine  (cytoplasm)
   Genes: SS50377_10464 or SS50377_13080 or SS50377_15054

15. Ornithine Decarboxylase, EC 4.1.1.17
   H+ + Ornithine -> CO2 + Putrescine  (cytoplasm)
   Genes: SS50377_14207-t26_1-p1

16. Ornithine cyclodeaminase, EC 4.3.1.12
   Ornithine -> Ammonium + L-Proline  (cytoplasm)
   Genes: SS50377_16486-t26_1-p1

17. L-Ornithine Carboxy-Lyase (Putrescine-Forming)
   H+ + Ornithine -> CO2 + Putrescine  (extracellular)

18. Deoxyhypusine synthase  cytosolicmitochondrial
   H2O + Ubiquinone 6 + Spermidine -> 1 3 Diaminopropane + 4-Aminobutanal + Ubiquinol 6  (cytoplasm)
   Genes: SS50377_16963-t26_1-p1

19. Aminobutyraldehyde dehydrogenase, EC 1.2.1.19, 1.2.1.-, 1.2.1.3
   4-Aminobutanal + H2O + NAD+ -> 4-Aminobutanoate + 2 H+ + NADH  (cytoplasm)
   Genes: SS50377_17068-t26_1-p1

20. L hydroxyproline reductase  NADP, EC 1.5.1.2, 1.5.1.12
   L 1 Pyrroline 3 hydroxy 5 carboxylate + 2 H+ + NADPH -> Trans 4 Hydroxy L proline + NADP+  (cytoplasm)
   Genes: SS50377_13479

21. L hydroxyproline dehydrogenase  NADP   mitochondrial, EC 1.5.1.2, 1.5.1.12
   Trans 4 Hydroxy L proline + NADP+ -> L 1 Pyrroline 3 hydroxy 5 carboxylate + 2 H+ + NADPH  (cytoplasm)
   Genes: SS50377_13479

Genes: SS50377_15405-t26_1-p1, SS50377_14840-t26_1-p1, SS50377_16236-t26_1-p1, SS50377_17068-t26_1-p1, SS50377_17247-t26_1-p1, SS50377_12260-t26_1-p1, SS50377_14207-t26_1-p1, SS50377_13479-t26_1-p1, SS50377_13611-t26_1-p1, SS50377_15464-t26_1-p1, SS50377_16941-t26_1-p1, SS50377_16486-t26_1-p1, SS50377_10464, SS50377_13080, SS50377_15054, SS50377_13103, SS50377_13293, SS50377_17353, SS50377_13479, SS50377_16963-t26_1-p1